Porphyrin and chlorophyll metabolism in Riemerella anatipestifer (strain ATCC 11845 / DSM 15868 / JCM 9532 / NCTC 11014)
Subsystem of Path2Models BMID000000141249, a genome-scale metabolic model of Riemerella anatipestifer (strain ATCC 11845 / DSM 15868 / JCM 9532 / NCTC 11014). It holds 12 reactions and 12 genes.
The model assigns no subsystems; reactions are grouped by the KEGG pathway of their KEGG reaction, so a group may be only a fragment of its pathway. Arrows are two-way because the pipeline did not curate directions.

1. protoheme ferro-lyase (protoporphyrin-forming) (MNXR55401_i), EC 4.99.1.1
   2 H(+) + heme b ⇌ Fe(2+) + Protoporphyrin  (intracellular)
   Genes: hemH [Riean_1405]

2. Fe(II):oxygen oxidoreductase (MNXR2250_i), EC 1.16.3.1
   4 H(+) + 4 Fe(2+) + dioxygen ⇌ 4 Fe(3+) + 2 H2O  (intracellular)
   Genes: RIEAN_RS07180 [Riean_1418]

3. Uroporphyrinogen-III carboxy-lyase (MNXR5288_i), EC 4.1.1.37
   4 H(+) + uroporphyrinogen III(8-) ⇌ 4 CO(2) + coproporphyrinogen III(4-)  (intracellular)
   Genes: hemE [Riean_1362]

4. coproporphyrinogen-III:S-adenosyl-L-methionine oxidoreductase(decarboxylating) (MNXR1273_i), EC 1.3.99.22
   2 CO(2) + 2 5'-deoxyadenosine + protoporphyrinogen(2-) + 2 L-methionine zwitterion ⇌ 2 S-adenosyl-L-methionine + coproporphyrinogen III(4-)  (intracellular)
   Genes: hemN [Riean_0361] or hemW [Riean_1638]

5. Coproporphyrinogen:oxygen oxidoreductase(decarboxylating) (MNXR1272_i), EC 1.3.3.3
   2 H(+) + dioxygen + coproporphyrinogen III(4-) ⇌ 2 CO(2) + 2 H2O + protoporphyrinogen(2-)  (intracellular)
   Genes: hemN [Riean_0361] or hemW [Riean_1638]

6. Uroporphyrinogen I carboxy-lyase (MNXR5289_i), EC 4.1.1.37
   4 H(+) + uroporphyrinogen I ⇌ 4 CO(2) + coproporphyrinogen I  (intracellular)
   Genes: hemE [Riean_1362]

7. Hydroxymethylbilane hydro-lyase(cyclizing) (MNXR5287_i), EC 4.2.1.75
   H2O + uroporphyrinogen III(8-) ⇌ preuroporphyrinogen(8-)  (intracellular)
   Genes: RIEAN_RS06115 [Riean_1209] or RIEAN_RS06910 [Riean_1363]

8. porphobilinogen:(4-[2-carboxyethyl]-3-[carboxymethyl]pyrrol-2-yl)methyltransferase (hydrolysing) (MNXR2980_i), EC 2.5.1.61, 4.2.1.24, 4.3.1.8
   H2O + 4 porphobilinogen(1-) ⇌ 4 NH4(+) + preuroporphyrinogen(8-)  (intracellular)
   Genes: hemC [Riean_1364]

9. 5-aminolevulinate hydro-lyase (adding 5-aminolevulinate and cyclizing; porphobilinogen-forming) (MNXR4380_i), EC 4.2.1.24
   H(+) + 2 H2O + porphobilinogen(1-) ⇌ 2 5-aminolevulinate  (intracellular)
   Genes: hemB [Riean_0631]

10. (S)-4-Amino-5-oxopentanoate 4,5-aminomutase (MNXR2422_i), EC 5.4.3.8
   5-aminolevulinate ⇌ (S)-4-amino-5-oxopentanoic acid zwitterion  (intracellular)
   Genes: hemL [Riean_1718]

11. L-glutamate-semialdehyde: NADP+ oxidoreductase(L-glutamyl-tRNA(Glu)-forming) (MNXR48203_i), EC 1.2.1.70
   H(+) + NADPH + L-glutamyl-tRNA(Glu) ⇌ (S)-4-amino-5-oxopentanoic acid zwitterion + NADP(+) + tRNA(Glu)  (intracellular)
   Genes: hemA [Riean_1365]

12. L-glutamate:tRNA(Glu) ligase (AMP-forming) (MNXR48752_i), EC 6.1.1.17, 6.1.1.24
   ATP + L-glutamate + tRNA(Glu) ⇌ diphosphate(3-) + AMP + L-glutamyl-tRNA(Glu)  (intracellular)
   Genes: gltX [Riean_0845]